Glycolysis / Gluconeogenesis in an organism or community that the file does not name
Subsystem of SRR9274617.asm1 (Gibbons-Lab/2021_microbiome_course_data), a genome-scale metabolic model of an organism or community that the file does not name. It holds 25 reactions and 27 genes.
The model file names no subsystems; reactions are grouped by the subsystem or pathway that their identifiers have in BiGG, VMH, KEGG or MetaCyc, so a group may be only a fragment of its pathway.

- Ethanol + NADP+ <-> Acetaldehyde + H+ + NADPH in the cytosol. Alcohol dehydrogenase (ethanol, NADP) (EC 1.1.1.1, 1.1.1.184, 1.1.1.2, 1.1.1.21, 1.1.1.71), encoded by k141_14_8 or k141_26_163. KEGG R00746; MetaNetX MNXR95726.
- D-Glycerate 2-phosphate <-> H2O + Phosphoenolpyruvate in the cytosol. Enolase (EC 4.2.1.11), encoded by k141_26_10. Rhea 10164, 10165; KEGG R00658; MetaNetX MNXR97932.
- ADP + H+ + Phosphoenolpyruvate -> ATP + Pyruvate in the cytosol. Pyruvate kinase (EC 2.7.1.40), encoded by k141_37_25. Rhea 18157, 18158; KEGG R00200; MetaNetX MNXR103371.
- L-Lactate + NAD+ <-> H+ + NADH + Pyruvate in the cytosol. L-lactate dehydrogenase (EC 1.1.1.27), encoded by k141_43_154. Rhea 23444, 23445; KEGG R00703; MetaNetX MNXR101040.
- CoA + NAD+ + Pyruvate -> Acetyl-CoA + CO2 + NADH in the cytosol. Pyruvate dehydrogenase (EC 1.2.1.51, 1.2.4.1, 1.8.1.4, 2.3.1.12), encoded by k141_28_68. Rhea 28042, 28043; KEGG R00209; MetaNetX MNXR102425.
- ATP + H2O + Pyruvate -> AMP + 2 H+ + Phosphoenolpyruvate + Phosphate in the cytosol. Phosphoenolpyruvate synthase (EC 2.7.9.2), encoded by k141_24_6. Rhea 11364, 11365; KEGG R00199; MetaNetX MNXR103140.
- D-Fructose 1,6-bisphosphate <-> Dihydroxyacetone phosphate + Glyceraldehyde 3-phosphate in the cytosol. Fructose-bisphosphate aldolase (EC 4.1.2.13), encoded by k141_10_73. Rhea 14729, 14730; KEGG R01068; MetaNetX MNXR99459.
- Dihydroxyacetone phosphate <-> Glyceraldehyde 3-phosphate in the cytosol. Triose-phosphate isomerase (EC 5.3.1.1), encoded by k141_37_243 or k141_37_244. Rhea 18585, 18586; KEGG R01015; MetaNetX MNXR104918.
- Glyceraldehyde 3-phosphate + NAD+ + Phosphate <-> 3-Phospho-D-glyceroyl phosphate + H+ + NADH in the cytosol. Glyceraldehyde-3-phosphate dehydrogenase (EC 1.2.1.12, 1.2.1.59), encoded by k141_43_117. Rhea 10300, 10301; KEGG R01061; MetaNetX MNXR100040.
- 3-Phospho-D-glyceroyl phosphate + H+ + NADPH -> Glyceraldehyde 3-phosphate + NADP+ + Phosphate in the cytosol. Glyceraldehyde-3-phosphate dehydrogenase (NAD(P)+) (phosphorylating) (EC 1.2.1.13, 1.2.1.59), encoded by k141_43_117. Rhea 10296, 10297; KEGG R01063; MetaNetX MNXR100041.
- 3-Phospho-D-glycerate + ATP <-> 3-Phospho-D-glyceroyl phosphate + ADP in the cytosol. Phosphoglycerate kinase (EC 2.7.2.3), encoded by k141_37_244. Rhea 14801, 14802; KEGG R01512; MetaNetX MNXR102538.
- D-Fructose 1,6-bisphosphate + H2O -> D-Fructose 6-phosphate + Phosphate in the cytosol. Fructose-bisphosphatase (EC 3.1.3.11), encoded by k141_26_128 or k141_28_18. Rhea 11064, 11065; MetaNetX MNXR99465.
- Beta D glucose 6 phosphate <-> D-Fructose 6-phosphate in the cytosol. Glucose 6 phosphate isomerase (EC 5.3.1.9), encoded by k141_41_62. KEGG R03321; MetaNetX MNXR99910.
- D-Glucose 6-phosphate <-> D-Fructose 6-phosphate in the cytosol. Glucose-6-phosphate isomerase (EC 5.3.1.9), encoded by k141_41_62. MetaNetX MNXR102535.
- Alpha-D-glucose 6 phosphate <-> D-Fructose 6-phosphate in the cytosol. Glucose-6-phosphateisomerase,glycosome, encoded by k141_41_62.
- D-Glucose 1-phosphate + H2O -> D-Glucose + Phosphate in the cytosol. Glucose-1-phosphatase (EC 3.1.3.10), encoded by k141_28_18 or k141_28_99. Rhea 19933, 19934; KEGG R00304; MetaNetX MNXR99844.
- ATP + D-Glucose -> ADP + D-Glucose 6-phosphate + H+ in the cytosol. Hexokinase (D-glucose:ATP) (EC 2.7.1.1, 2.7.1.2), encoded by k141_28_55 or k141_30_17 or k141_31_48 or k141_43_133. Rhea 17825, 17826; KEGG R00299; MetaNetX MNXR100612.
- D-Glucose 6-phosphate + H2O -> D-Glucose + Phosphate in the cytosol. Glucose-6-phosphate phosphatase (EC 3.1.3.58, 3.1.3.9), encoded by k141_26_222 or k141_28_55 or k141_28_99. Rhea 16689, 16690; KEGG R00303; MetaNetX MNXR99912.
- D-Glucose 1-phosphate + H2O -> D-Glucose + Phosphate in the periplasm. Glucose-1-phosphatase (EC 3.1.3.10), encoded by k141_39_26. Rhea 19933, 19934; KEGG R00304; MetaNetX MNXR99844.
- Dihydrolipolprotein H2S2X + NAD+ -> H+ + Lipoylprotein S2X + NADH in the cytosol. Glycine-cleavage complex (EC 1.8.1.4), encoded by k141_21_29 or k141_28_68. KEGG R03815; MetaNetX MNXR100069.
- ATP + D-Glucose 1-phosphate + H+ -> ADPglucose + Diphosphate in the cytosol. Glucose-1-phosphate adenylyltransferase (EC 2.7.7.27), encoded by k141_37_119. Rhea 12120, 12121; KEGG R00948; MetaNetX MNXR100243.
- ATP + Alpha D-glucose -> ADP + Alpha-D-glucose 6 phosphate + H+ in the cytosol. Glucokinase/hexokinase (glc-A), encoded by k141_30_17.
- D-Glycerate 2-phosphate <-> 3-Phospho-D-glycerate in the cytosol. Phosphoglycerate mutase (EC 5.4.2.1, 5.4.2.11, 5.4.2.12), encoded by k141_30_80 or k141_37_100. Rhea 15901, 15902; KEGG R01518; MetaNetX MNXR102547.
- Glycogen C6H10O5 -> Branching glycogen in the cytosol. 1,4-alpha-glucan branching enzyme (glycogen -> bglycogen) (EC 2.4.1.18), encoded by k141_37_13. MetaNetX MNXR100155.
- Branching glycogen -> Glycogen C6H10O5 in the cytosol. Glycogen debranching enzyme (bglycogen -> glycogen) (EC 2.4.1.18), encoded by k141_37_30. MetaNetX MNXR100155.